One subsystem of miBC2022_Adlercreutzia_murintestinalis_DSM112345-draft (thh32/MiMiC2), a genome-scale metabolic model of an organism or community that the file does not name: 7 reactions and 3 genes.

- 2-Oxoglutarate + L-Aspartate ⇌ L-Glutamate + Oxaloacetate in the cytosol. L-Aspartate:2-oxoglutarate aminotransferase (EC 2.6.1.1), encoded by NODE_23_length_30462_cov_14.900444_18678_17551.
- 2-Oxoglutarate + L-Phenylalanine ⇌ L-Glutamate + Phenylpyruvate in the cytosol. L-Phenylalanine:2-oxoglutarate aminotransferase (EC 2.6.1.1, 2.6.1.57, 2.6.1.27), encoded by NODE_12_length_66642_cov_15.469842_31195_32427 or NODE_23_length_30462_cov_14.900444_18678_17551 or NODE_4_length_115704_cov_15.008121_91026_92030.
- 2-Oxoglutarate + L-Tyrosine ⇌ L-Glutamate + p-hydroxyphenylpyruvate in the cytosol. L-Tyrosine:2-oxoglutarate aminotransferase (EC 2.6.1.1), encoded by NODE_23_length_30462_cov_14.900444_18678_17551 or NODE_4_length_115704_cov_15.008121_91026_92030.
- 2-Oxoglutarate + L-Cysteine ⇌ L-Glutamate + Mercaptopyruvate in the cytosol. L-Cysteine:2-oxoglutarate aminotransferase (EC 2.6.1.1), encoded by NODE_23_length_30462_cov_14.900444_18678_17551.
- 2-Oxoglutarate + L-Cysteate ⇌ L-Glutamate + 3-Sulfopyruvate in the cytosol. L-Cysteate:2-oxoglutarate aminotransferase (EC 2.6.1.1), encoded by NODE_23_length_30462_cov_14.900444_18678_17551.
- 2-Oxoglutarate + 3-Sulfinoalanine ⇌ L-Glutamate + 3-Sulfinopyruvate in the cytosol. 3-Sulfino-L-alanine:2-oxoglutarate aminotransferase (EC 2.6.1.1), encoded by NODE_23_length_30462_cov_14.900444_18678_17551.
- 2-Oxoglutarate + (2S,4R)-2-amino-4-hydroxypentanedioate ⇌ L-Glutamate + (2R)-2-hydroxy-4-oxopentanedioate in the cytosol. L-erythro-4-Hydroxyglutamate:2-oxoglutarate aminotransferase (EC 2.6.1.1), encoded by NODE_23_length_30462_cov_14.900444_18678_17551.

Genes: NODE_23_length_30462_cov_14.900444_18678_17551, NODE_12_length_66642_cov_15.469842_31195_32427, NODE_4_length_115704_cov_15.008121_91026_92030

Subsystem: L-aspartate degradation II